A KEGG organism pathway
Organism: Prochlorococcus marinus NATL2A (Prokaryotes > Bacteria > Cyanobacteriota > Prochlorococcus)
Genes are placed on KEGG's reference pathway by orthology. The organism may not use every step.

## Reaction sequence 1
Step 1: L-Aspartate => 4-Phospho-L-aspartate. ATP + L-Aspartate <=> ADP + 4-Phospho-L-aspartate (R00480, EC 2.7.2.4). Catalysed by aspartate kinase: PMN2A_1246.
Step 2: 4-Phospho-L-aspartate => L-Aspartate 4-semialdehyde. L-Aspartate 4-semialdehyde + Orthophosphate + NADP+ <=> 4-Phospho-L-aspartate + NADPH + H+ (R02291, EC 1.2.1.11). Catalysed by aspartate-semialdehyde dehydrogenase: PMN2A_1252.
Step 3: L-Aspartate 4-semialdehyde <=> L-Homoserine. L-Homoserine + NAD+ <=> L-Aspartate 4-semialdehyde + NADH + H+ (R01773, EC 1.1.1.3). Catalysed by homoserine dehydrogenase: PMN2A_0702. Alternatively: L-Homoserine + NADP+ <=> L-Aspartate 4-semialdehyde + NADPH + H+ (R01775, EC 1.1.1.3). Catalysed by homoserine dehydrogenase: PMN2A_0702.
Step 4: L-Homoserine => O-Phospho-L-homoserine. ATP + L-Homoserine <=> ADP + O-Phospho-L-homoserine (R01771, EC 2.7.1.39). Catalysed by homoserine kinase: PMN2A_0031.
Step 5: O-Phospho-L-homoserine => L-Threonine. O-Phospho-L-homoserine + H2O <=> L-Threonine + Orthophosphate (R01466, EC 4.2.3.1). Catalysed by threonine synthase: PMN2A_1327.

## Reaction sequence 2
Step 1: Glycine + Lipoylprotein <=> [Protein]-S8-aminomethyldihydrolipoyllysine + CO2 (R03425, EC 1.4.4.2). Catalysed by glycine cleavage system P protein (glycine dehydrogenase): PMN2A_1267.
Step 2: [Protein]-S8-aminomethyldihydrolipoyllysine + Tetrahydrofolate <=> Dihydrolipoylprotein + 5,10-Methylenetetrahydrofolate + Ammonia (R04125, EC 2.1.2.10). Catalysed by glycine cleavage system T protein (aminomethyltransferase): PMN2A_1289.
Step 3: Dihydrolipoylprotein => Lipoylprotein. Dihydrolipoylprotein + NAD+ <=> Lipoylprotein + NADH + H+ (R03815, EC 1.8.1.4). Catalysed by dihydrolipoyl dehydrogenase: PMN2A_0864.
Step 4: From the substrate of step 2: Glycine + Tetrahydrofolate => Ammonia + 5,10-Methylenetetrahydrofolate. Glycine + Tetrahydrofolate + NAD+ <=> 5,10-Methylenetetrahydrofolate + Ammonia + CO2 + NADH + H+ (R01221, EC 1.4.1.27). Catalysed by glycine cleavage system P protein (glycine dehydrogenase): PMN2A_1267; dihydrolipoyl dehydrogenase: PMN2A_0864; glycine cleavage system T protein (aminomethyltransferase): PMN2A_1289; glycine cleavage system H protein: PMN2A_1268.

## Further reactions
- Glycine <=> L-Serine. 5,10-Methylenetetrahydrofolate + Glycine + H2O <=> Tetrahydrofolate + L-Serine (R00945, EC 2.1.2.1). Catalysed by glycine hydroxymethyltransferase: PMN2A_1624.
- L-Serine => Pyruvate. L-Serine <=> Pyruvate + Ammonia (R00220, EC 4.3.1.19). Catalysed by threonine dehydratase: PMN2A_0299.
- 3-Phospho-D-glycerate <=> 3-Phosphonooxypyruvate. 3-Phospho-D-glycerate + NAD+ <=> 3-Phosphonooxypyruvate + NADH + H+ (R01513, EC 1.1.1.95). Catalysed by D-3-phosphoglycerate dehydrogenase / 2-oxoglutarate reductase: PMN2A_0926.
- Glycine <=> Glyoxylate. Glycine + 2-Oxoglutarate <=> Glyoxylate + L-Glutamate (R00372, EC 2.6.1.44). Catalysed by alanine-glyoxylate transaminase / serine-glyoxylate transaminase / serine-pyruvate transaminase: PMN2A_0142.
- L-Threonine => 2-Oxobutanoate. L-Threonine <=> 2-Oxobutanoate + Ammonia (R00996, EC 4.3.1.19). Catalysed by threonine dehydratase: PMN2A_0299.
- L-Serine <=> Hydroxypyruvate. L-Serine + Pyruvate <=> Hydroxypyruvate + L-Alanine (R00585, EC 2.6.1.51). Catalysed by alanine-glyoxylate transaminase / serine-glyoxylate transaminase / serine-pyruvate transaminase: PMN2A_0142.
- L-Serine <=> Glycine. L-Serine + Glyoxylate <=> Hydroxypyruvate + Glycine (R00588, EC 2.6.1.45). Catalysed by alanine-glyoxylate transaminase / serine-glyoxylate transaminase / serine-pyruvate transaminase: PMN2A_0142.
- L-Serine => L-Tryptophan. L-Serine + Indoleglycerol phosphate <=> L-Tryptophan + D-Glyceraldehyde 3-phosphate + H2O (R02722, EC 4.2.1.20). Catalysed by tryptophan synthase alpha chain: PMN2A_0008; tryptophan synthase beta chain: PMN2A_1531.
- D-Glycerate => 3-Phospho-D-glycerate. ATP + D-Glycerate <=> ADP + 3-Phospho-D-glycerate (R01514, EC 2.7.1.31). Catalysed by D-glycerate 3-kinase: PMN2A_0248.
- 2-Phospho-D-glycerate <=> 3-Phospho-D-glycerate (R01518, EC 5.4.2.12). Catalysed by 2,3-bisphosphoglycerate-independent phosphoglycerate mutase: PMN2A_0966.

Name of this pathway: Glycine, serine and threonine metabolism - Prochlorococcus marinus NATL2A
KEGG pathway pmn00260
Class: Metabolism > Amino acid metabolism

Serine is derived from 3-phospho-D-glycerate, an intermediate of glycolysis, and glycine is derived from serine. Threonine is an essential amino acid, which animals cannot synthesize. In bacteria and plants, threonine is derived from aspartate.

## Modules complete in this genome
- Threonine biosynthesis, aspartate => homoserine => threonine (M00018)
- Glycine cleavage system (M00621)
